Exchange and demand reactions in an organism or community that the file does not name
Subsystem of SRR9220044.asm1 (Gibbons-Lab/2021_microbiome_course_data), a genome-scale metabolic model of an organism or community that the file does not name. It holds 267 reactions.

Boundary reactions, cytosol, leaves the system: 2-Octaprenyl-6-hydroxyphenol; 4-hydroxy-5-methyl-3(2H)-furanone; Lipoate (protein bound).
Boundary reactions, extracellular space, both ways: (R)-Propane-1,2-diol; (S)-Propane-1,2-diol; 1,4-alpha-D-glucan; 2,5-diketo-D-gluconate; 2-Dehydro-D-gluconate; 2 hydroxy 3 methyl butanoate; 2 hydroxy 3 methyl pentanoate; 2 Hydroxymethyl phenol; N 2 methyl 3 5 dinitrophenyl 4 methyl 3 5 dinitroaniline; 2 methylpropanoic acid; 2-Phosphoglycolate; 3,4-Dihydroxybenzoate; N N bis 3 5 dinitrotolyl amine; 3-Methylbutanoic acid; 3 methylbutanoic acid; 4-Aminobutanoate; 4-Aminobenzoate; 4-aminobenzoyl-glutamate; 4-Amino-5-hydroxymethyl-2-methylpyrimidine; 4-Hydroxy-benzyl alcohol; 4-Hydroxybenzoate; Trans 4 Hydroxy L proline; 4 Oxopentanoate; 5-Aminopentanoate; 5'-deoxyribose; L-alanine-L-glutamate; L-Cysteate; 3 Hydroxypentanoic acid; 4-aminobenzoate-glutamate; L Arabinitol; Acetate; Acetaldehyde; N-Acetyl-D-glucosamine; N-Acetyl-D-mannosamine; N-Acetylmuramate; N-Acetylneuraminate; R Acetoin; Acetamide; Adenine; Adenosine; Beta-Alanine; Ala L asp L; Ala L glu L; Ala-L-Thr-L; D-Alanine; L-Alanine; Ala-Gln; Ala-His; Ala-Leu; D-Alanyl-D-alanine; L-alanylglycine; N-Acetyl-D-glucosamine(anhydrous)N-Acetylmuramic acid; L-Arabinose; Arbutin; L-Arginine; L-Ascorbate; L-Asparagine; L-Aspartate; Biotin; Butyrate (n-C4:0); Benzoate; Calcium; Cellulose (n=4 repeating units); Cellobiose; Cys Gly; Choline; Choline sulfate; N,N'-diacetylchitobiose; Citrate; Chloride; Carboxymycobactin T (R=8 carbon, final carbon is carboxyl group); CO2; Co2+; L-Carnitine; Copper; Cu+; L-Cysteine; L-Cystathionine; Cytidine; 2,3-dihydroxybenzoate; Diacetylchitobiose; Deoxyadenosine; Deoxycytidine; Dextrin; Deoxyguanosine; Dihydroxyacetone; Deoxyinosine; Deoxyribose; Deoxyuridine; Enterochelin; Ethanolamine; Fe2+; Iron (Fe3+); Fe(III)dicitrate; Ferrypyoverdine P putida KT2440 specific; Fe-enterobactin; Folate; Formate; D-Fructose; Fumarate; Sn-Glycero-3-phosphocholine; Sn-Glycero-3-phosphoethanolamine; Glycerophosphoglycerol; Sn-Glycero-3-phospho-1-inositol; Glycerophosphoserine; Beta D-Galactose; D-Galactose; D-Galactarate; D-Galactonate; D Galactarate; Galactomannan(n=4 repeat units mannose, alpha-1,4 man); Galactomannan(n=6 repeat units mannose, alpha-1,4 man); Galactitol; D-Galacturonate; D-Glucosamine; D-Glucose; Alpha D-glucose; D Gluconate; D-Glucarate; D-Glucuronate; L-Glutamine; L-Glutamate; Beta-1,3/1,4-glucan (Barley, n=4, Glc beta1->3,4 Glc); Beta-1,3/1,4-glucan (Barley, n=6, Glc beta1->3,4 Glc); Gly asn L; Gly asp L; Gly-Cys; Glycine; Gly-Gln; Gly glu L; Gly-Leu; Gly-Met; Gly-Phe; Gly pro L C7H12N2O3; Gly-Tyr; D-Glyceraldehyde; Glycine betaine; Glycerol 2-phosphate; Glycerol 3-phosphate; (R)-Glycerate; Glycerol; Glycine-glycine-glutamine tripeptide; Oxidized glutathione; Reduced glutathione; Guanine; Hydrogen peroxide; H2O; Hydrogen sulfide; H+; Bicarbonate.
Boundary reactions, extracellular space, both ways: Hexanesulfonate; L-Histidine; Hydroquinone; Hypoxanthine; Isobutanol; Isocitrate; Indole 3 acetaldehyde; L-Isoleucine; Indole 3 acetate; Myo-Inositol; Inosine; Iron bound extracellular staphyloferrin A; Iron bound extracellular staphyloferrin B; Potassium; L-Lactate; Lactose; L-Leucine; Lipoate; Laminaribiose; L-Lysine; Lysine-glutamine-glycine tripeptide; Alpha Methyl D glucoside; L-Malate; Maltose; Maltoheptaose; Maltohexaose; Maltotriose; Maltotetraose; D-Mannose; Mannobiose (beta-1,4); 2(alpha-D-Mannosyl)-D-glycerate; Mannotriose (beta-1,4); Beta Methylglucoside; Melibiose; Methanol; Met L ala L C8H16N2O3S; D-Methionine; L-Methionine; L methionine R oxide; L Methionine S oxide; L-methionine-R-sulfoxide; L-Methionine Sulfoxide; Magnesium; Manganese; D-Mannitol 1-phosphate; D-Mannitol; Molybdate; Methanesulfonate; Nitrous oxide; Ammonium; Nitrite; Nitrate; Nitric oxide; O2; L Ornithine; Ornithine; Oxalate; Phenylacetaldehyde; Phenylethyl alcohol; Phenethylamine; L-Phenylalanine; Protoheme; Phosphate; (R)-Pantothenate; Diphosphate; L-Proline; Proline-histidine-glutamine tripeptide; Putrescine; Pyoverdine P putida specific; Raffinose; D-Ribose; Riboflavin C17H20N4O6; L-Rhamnose; Sulfur; Salicylate; Salmochelin-S4; Salmochelin-S4-Fe-III; Salicin; D-Sorbitol; Selenate; D-Serine; L-Serine; Serine-glutamine-glycine tripeptide; Selenite; Sulfite; Sulfate; Spermidine; Staphyloferrin A; Staphyloferrin B; Succinate; Sucrose; Taurine; Tagatose; Thiamin; L-Threonine; Thymidine; 2 4 6 Trinitrotoluene; Trehalose; L-Tryptophan; Thiosulfate; L-Tyrosine; Undecaprenyl diphosphate; Undecaprenyl phosphate; Uracil; Urate; Urea; Uridine; L-Valine; Xanthine; Xylotriose; D-Xylose; Xylan (4 backbone units, 1 glcur side chain); Xylobiose; Zinc.